Lactobacillus plantarum strain MHO2.5 (Tjmoutinho/Lactobacillus): Nicotinate and nicotinamide metabolism
Organism: Lactiplantibacillus plantarum
8 reactions and 9 genes.
The model file names no subsystems; reactions are grouped by the subsystem or pathway that their identifiers have in BiGG, VMH, KEGG or MetaCyc, so a group may be only a fragment of its pathway.

1. Nicotinamide amidohydrolase, EC 3.5.1.19, 3.5.1.4
   H2O + Nicotinamide => NH3 + Niacin  (cytosol)
   Genes: 1590_._337_._peg_._2982

2. Nicotinate D-ribonucleotide:diphosphate phosphoribosyltransferase, EC 2.4.2.11
   PPi + Nicotinate ribonucleotide <=> PRPP + Niacin  (cytosol)
   Genes: 1590_._337_._peg_._3109 or 1590_._337_._peg_._584

3. Nicotinate-nucleotide:pyrophosphate phosphoribosyltransferase (carboxylating), EC 2.4.2.19
   H+ + PRPP + Quinolinate => CO2 + PPi + Nicotinate ribonucleotide  (cytosol)
   Genes: 1590_._337_._peg_._1968

4. ATP:nicotinamide-nucleotide adenylyltransferase, EC 2.7.7.1, 2.7.7.18
   ATP + Nicotinate ribonucleotide <=> PPi + Deamido-NAD  (cytosol)
   Genes: 1590_._337_._peg_._857 or 1590_._337_._peg_._857

5. deamido-NAD+:ammonia ligase (AMP-forming), EC 6.3.1.5, 6.3.5.1
   ATP + NH3 + Deamido-NAD => NAD + PPi + AMP + 2 H+  (cytosol)
   Genes: 1590_._337_._peg_._585

6. ATP:N-ribosylnicotinamide 5'-phosphotransferase, EC 2.7.1.22
   ATP + N-Ribosylnicotinamide <=> ADP + H+ + Nicotinamide ribonucleotide  (cytosol)
   Genes: 1590_._337_._peg_._1717 or 1590_._337_._peg_._412

7. ATP:nicotinamide-nucleotide adenylyltransferase, EC 2.7.7.1, 2.7.7.18
   ATP + Nicotinamide ribonucleotide <=> NAD + PPi  (cytosol)
   Genes: 1590_._337_._peg_._857

8. ATP:NAD+ 2'-phosphotransferase, EC 2.7.1.23
   ATP + NAD <=> NADP + ADP + H+  (cytosol)
   Genes: 1590_._337_._peg_._1112